Nitrogen metabolism in Eggerthella lenta
Subsystem of Eggerthella_lenta_DSM11767 (turnbaughlab/2022_Elenta_metabolicReconstructions), a genome-scale metabolic model of Eggerthella lenta. It holds 3 reactions and 16 genes.

- Water + Nicotinamide adenine dinucleotide + Ammonium ⇌ 2 proton + Hydroxylamine + Nicotinamide adenine dinucleotide - reduced in the cytosol. NADH:hydroxylamine oxidoreductase, encoded by Eggerthella_lenta_DSM11767.CDS.3324_CDS or Eggerthella_lenta_DSM11767.CDS.3324.
- 2 proton [cytosol] + Nitrate [cytosol] + Ubiquinol-8 [cytosol] → Water [cytosol] + 2 proton [extracellular space] + Nitrite [cytosol] + Ubiquinone-8 [cytosol]. Nitrate reductase (Ubiquinol-8), encoded by (Eggerthella_lenta_DSM11767.CDS.3200 or Eggerthella_lenta_DSM11767.CDS.3200_CDS) or (Eggerthella_lenta_DSM11767.CDS.1397_CDS or Eggerthella_lenta_DSM11767.CDS.1397) or ((Eggerthella_lenta_DSM11767.CDS.1396_CDS or Eggerthella_lenta_DSM11767.CDS.1396) and unknown genes and (Eggerthella_lenta_DSM11767.CDS.1400 or Eggerthella_lenta_DSM11767.CDS.2456 or Eggerthella_lenta_DSM11767.CDS.3171 or Eggerthella_lenta_DSM11767.CDS.2456_CDS or Eggerthella_lenta_DSM11767.CDS.1834_CDS or Eggerthella_lenta_DSM11767.CDS.1400_CDS or Eggerthella_lenta_DSM11767.CDS.1834 or Eggerthella_lenta_DSM11767.CDS.3171_CDS)).
- 2 proton [cytosol] + Menaquinol 8 [cytosol] + Nitrate [cytosol] → Water [cytosol] + 2 proton [extracellular space] + Menaquinone 8 [cytosol] + Nitrite [cytosol]. Nitrate reductase (Menaquinol-8), encoded by (Eggerthella_lenta_DSM11767.CDS.3200_CDS or Eggerthella_lenta_DSM11767.CDS.3200) or (Eggerthella_lenta_DSM11767.CDS.1397_CDS or Eggerthella_lenta_DSM11767.CDS.1397).